Rhodosporidium toruloides-GEM_v1.3.0 (SysBioChalmers/MESBcourse): Butanoate metabolism
Organism: Rhodotorula toruloides NP11
10 reactions and 8 genes.

- (R,R)-2,3-butanediol + NAD ⇌ (R)-acetoin + H+ + NADH in the cytoplasm. (R,R)-butanediol dehydrogenase (EC 1.1.1.4), encoded by RHTO_04102. Included by getModelFromHomology
- 2-oxobutanoate + H+ + pyruvate → (S)-2-acetyl-2-hydroxybutanoate + CO2 in the mitochondrion. 2-aceto-2-hydroxybutanoate synthase (EC 2.2.1.6), encoded by (RHTO_03988 and RHTO_03298) or RHTO_03298. Included by getModelFromHomology
- H+ + 2 pyruvate → 2-acetyllactic acid + CO2 in the mitochondrion. acetolactate synthase (EC 2.2.1.6), encoded by (RHTO_03988 and RHTO_03298) or RHTO_03298. Included by getModelFromHomology
- 2 acetyl-CoA → acetoacetyl-CoA + CoA in the cytoplasm. acetyl-CoA C-acetyltransferase (EC 2.3.1.9), encoded by RHTO_02048. Included by getModelFromHomology
- acetoacetyl-CoA + acetyl-CoA + H2O → 3-hydroxy-3-methylglutaryl-CoA + CoA + H+ in the cytoplasm. hydroxymethylglutaryl CoA synthase (EC 2.3.3.10), encoded by RHTO_02305. Included by getModelFromHomology
- 2 acetyl-CoA → acetoacetyl-CoA + CoA in the mitochondrion. acetyl-CoA C-acetyltransferase (EC 2.3.1.9), encoded by RHTO_02048. Included by getModelFromHomology
- acetoacetyl-CoA + acetyl-CoA + H2O → 3-hydroxy-3-methylglutaryl-CoA + CoA + H+ in the mitochondrion. hydroxymethylglutaryl CoA synthase (EC 2.3.3.10), encoded by RHTO_02305. Included by getModelFromHomology
- 2-oxoglutarate + gamma-aminobutyrate → L-glutamate + succinic semialdehyde in the cytoplasm. 4-aminobutyrate transaminase (EC 2.6.1.19), encoded by RHTO_00202. Included by getModelFromHomology
- H+ + L-glutamate → CO2 + gamma-aminobutyrate in the cytoplasm. glutamate decarboxylase (EC 4.1.1.15), encoded by RHTO_01440. Included by getModelFromHomology
- H2O + NADP(+) + succinic semialdehyde → 2 H+ + NADPH + succinate in the cytoplasm. succinate-semialdehyde dehydrogenase (NADP) (EC 1.2.1.16), encoded by RHTO_02062. Included by getModelFromHomology